Bile acid metabolism in Bacteroides sp D20
Subsystem of AGORA2 Bacteroides sp D20, a genome-scale metabolic model of Bacteroides sp D20, version 2.01. It holds 3 reactions.

reaction | equation | compartment | EC | gene rule | PMID
Glycochenodeoxycholate hydrolysis by bile salt hydrolase (EC 3.5.1.24), periplasmatic | glycochenodeoxycholate + H2O -> chenodeoxycholate + Glycine + H+ | periplasm | - | - | -
Taurochenodeoxycholate hydrolysis by bile salt hydrolase (EC 3.5.1.24, EC 3.5.1.74), periplasmatic | H2O + taurochenodeoxycholate -> chenodeoxycholate + H+ + Taurine | periplasm | - | - | -
Taurocholate hydrolysis by bile salt hydrolase (EC 3.5.1.24), periplasmatic | H2O + taurocholate -> Cholate + H+ + Taurine | periplasm | - | - | -